Bacterial secretion system - Wolbachia endosymbiont of Aedes aegypti
KEGG pathway weg03070
Organism: Wolbachia endosymbiont of Aedes aegypti (Prokaryotes > Bacteria > Alphaproteobacteria > Wolbachia)
Derived from the reference map by orthology, which does not show that the pathway is active here.
Class: Environmental Information Processing > Membrane transport

Gram-negative bacteria secrete a wide range of proteins whose functions include biogenesis of organelles, such as pilli and flagella, nutrient acquisition, virulence, and efflux of drugs and other toxins. Six distinct secretion systems have been shown to mediate protein export through the inner and outer membranes of Gram-negative bacteria. These pathways are highly conserved throughout the Gram-negative bacterial species. In Gram-positive bacteria, secreted proteins are commonly translocated across the single membrane by the Sec pathway or the two-arginine (Tat) pathway.

Genes
* L0Z57_00330: TolC family protein [K12340]
* L0Z57_02470: secretion system protein [K02453]
* secD (L0Z57_00410): protein translocase subunit SecD [K03072]
* secF (L0Z57_01160): protein translocase subunit SecF [K03074]
* secE (L0Z57_00090): preprotein translocase subunit SecE [K03073]
* secG (L0Z57_02320): preprotein translocase subunit SecG [K03075]
* secY (L0Z57_03285): preprotein translocase subunit SecY [K03076]
* yajC (L0Z57_02645): preprotein translocase subunit YajC [K03210]
* yidC (L0Z57_01170): membrane protein insertase YidC [K03217]
* secA (L0Z57_02720): preprotein translocase subunit SecA [K03070; EC 7.4.2.8]
* ftsY (L0Z57_04405): signal recognition particle-docking protein FtsY [K03110]
* secB (L0Z57_00510): protein-export chaperone SecB [K03071]
* ffh (L0Z57_05365): signal recognition particle protein [K03106; EC 3.6.5.4]
* L0Z57_00740: twin-arginine translocase TatA/TatE family subunit [K03116]
* tatC (L0Z57_02240): twin-arginine translocase subunit TatC [K03118]
* L0Z57_04235: type IV secretion system protein VirB3 [K03198]
* virB9 (L0Z57_00030): P-type conjugative transfer protein VirB9 [K03204]
* virB9 (L0Z57_05475): P-type conjugative transfer protein VirB9 [K03204]
* L0Z57_04210: type IV secretion system protein [K03201]
* L0Z57_04215: type IV secretion system protein [K03201]
* L0Z57_04220: type IV secretion system protein [K03201]
* L0Z57_04225: type IV secretion system protein [K03201]
* L0Z57_00025: type IV secretion system protein [K03203]
* L0Z57_04035: conjugal transfer protein TraJ [K03203]
* L0Z57_00035: TrbI/VirB10 family protein [K03195]
* L0Z57_04230: VirB4 family type IV secretion/conjugal transfer ATPase [K03199; EC 7.4.2.8]
* L0Z57_05815: type VI secretion protein [K03199; EC 7.4.2.8]
* virB11 (L0Z57_00040): P-type DNA transfer ATPase VirB11 [K03196; EC 7.4.2.8]
* L0Z57_00045: type IV secretory system conjugative DNA transfer family protein [K03205; EC 7.4.2.8]
